Organism: Mus musculus
Category: Metabolic
Propagated by homology from PW039865

Summary:
A triglyceride (TG, triacylglycerol, TAG, or triacylglyceride) is an ester derived from glycerol and three fatty acids. Triglycerides are the main constituents of body fat in humans and other animals, as well as vegetable fat. They are also present in the blood to enable the bidirectional transference of adipose fat and blood glucose from the liver, and are a major component of human skin oils (Wikipedia). De novo biosynthesis of triglycerides is also known as the phosphatidic acid pathway, and it is mainly associated with the liver and adipose tissue. All membrane-localized enzymes are coloured dark green in the image. First, dihydroxyacetone phosphate (or glycerone phosphate) from glycolysis is used by the cytosolic enzyme glycerol-3-phosphate dehydrogenase [NAD(+)] to synthesize sn-glycerol 3-phosphate. Second, the mitochondrial outer membrane enzyme glycerol-3-phosphate acyltransferase esterifies an acyl-group to the sn-1 position of sn-glycerol 3-phosphate to form 1-acyl-sn-glycerol 3-phosphate (lysophosphatidic acid or LPA). The next three steps are localized to the endoplasmic reticulum membrane. The enzyme 1-acyl-sn-glycerol-3-phosphate acyltransferase converts LPA into phosphatidic acid (1,2-diacyl-sn-glycerol 3-phosphate) by esterifying an acyl-group to the sn-2 position of the glycerol backbone. Next, magnesium-dependent phosphatidate phosphatase catalyzes the conversion of phosphatidic acid into diacylglycerol. Last, the enzyme diacylglycerol O-acyltransferase synthesizes triacylglycerol from diacylglycerol and a fatty acyl-CoA.

Proteins:
Diacylglycerol O-acyltransferase 1 (Dgat1, Q9Z2A7); Glycerol-3-phosphate acyltransferase 1, mitochondrial (Gpam, Q61586); Phosphatidate phosphatase LPIN1 (Lpin1, Q91ZP3); 1-acyl-sn-glycerol-3-phosphate acyltransferase beta (Agpat2, Q8K3K7); Glycerol-3-phosphate dehydrogenase [NAD(+)], cytoplasmic (Gpd1, P13707)

Metabolites:
Anteisopentacosanoyl-CoA; Coenzyme A; DG(a-25:0/18:0/0:0); Dihydroxyacetone phosphate; Glycerol 3-phosphate; Hydrogen Ion; Isooctadecanoyl-CoA; LPA(a-25:0/0:0); NAD; NADH; PA(a-25:0/18:0); Phosphate; Stearoyl-CoA; TG(a-25:0/18:0/i-18:0); Water

Steps:
1. NADH + Dihydroxyacetone phosphate + Hydrogen Ion => NAD + Glycerol 3-phosphate; catalyst: Glycerol-3-phosphate dehydrogenase [NAD(+)], cytoplasmic (Gpd1)
2. Anteisopentacosanoyl-CoA + Glycerol 3-phosphate => Coenzyme A + LPA(a-25:0/0:0); catalyst: Glycerol-3-phosphate acyltransferase 1, mitochondrial (Gpam)
3. Transport: LPA(a-25:0/0:0) [Mitochondrial Outer Membrane] => LPA(a-25:0/0:0) [Endoplasmic Reticulum Membrane]
4. LPA(a-25:0/0:0) + Stearoyl-CoA => Coenzyme A + PA(a-25:0/18:0); catalyst: 1-acyl-sn-glycerol-3-phosphate acyltransferase beta (Agpat2)
5. Water + PA(a-25:0/18:0) => DG(a-25:0/18:0/0:0) + Phosphate; catalyst: Phosphatidate phosphatase LPIN1 (Lpin1)
6. DG(a-25:0/18:0/0:0) + Isooctadecanoyl-CoA => Coenzyme A + TG(a-25:0/18:0/i-18:0); catalyst: Diacylglycerol O-acyltransferase 1 (Dgat1)

Linked pathways:
Glycolysis via Dihydroxyacetone phosphate

References:
PMID 8944226

Pathway: De Novo Triacylglycerol Biosynthesis TG(a-25:0/18:0/i-18:0) (SMP0103482, PW104522)